Path2Models BMID000000140806: alpha-Linolenic acid metabolism
Organism: Xanthomonas oryzae pv. oryzae (strain PXO99A)
3 reactions and 2 genes.
The model assigns no subsystems; reactions are grouped by the KEGG pathway of their KEGG reaction, so a group may be only a fragment of its pathway. Arrows are two-way because the pipeline did not curate directions.

1. R07899 (MNXR17658_i), EC 2.3.1.16
   CoA + OPC4-3-ketoacyl-CoA <-> acetyl-CoA(4-) + jasmonoyl-CoA  (intracellular)
   Genes: PXO_01049 or PXO_06117

2. R07895 (MNXR17654_i), EC 2.3.1.16
   CoA + OPC6-3-ketoacyl-CoA <-> acetyl-CoA(4-) + OPC4-CoA  (intracellular)
   Genes: PXO_01049 or PXO_06117

3. R07891 (MNXR17650_i), EC 2.3.1.16
   CoA + OPC8-3-ketoacyl-CoA <-> acetyl-CoA(4-) + OPC6-CoA  (intracellular)
   Genes: PXO_01049 or PXO_06117